A KEGG organism pathway
Organism: Nocardiopsis dassonvillei (Prokaryotes > Bacteria > Actinomycetota > Nocardiopsis) (part 7 of 8)
Genes are placed on KEGG's reference pathway by orthology. The organism may not use every step.

Further reactions:
* dUDP <=> dUMP. ATP + dUMP <=> ADP + dUDP (R02098, EC 2.7.4.9). Catalysed by dTMP kinase: Ndas_4954.
* L-Serine <=> Dehydroalanine. L-Serine <=> Dehydroalanine + H2O (R00590, EC 4.3.1.17). Catalysed by L-serine dehydratase: Ndas_0423.
* L-Serine <=> L-Cysteine. L-Serine + Hydrogen sulfide <=> L-Cysteine + H2O (R00891, EC 4.2.1.22). Catalysed by cystathionine beta-synthase: Ndas_0083.
* L-Serine <=> 5,10-Methylenetetrahydromethanopterin. L-Serine + 5,6,7,8-Tetrahydromethanopterin <=> 5,10-Methylenetetrahydromethanopterin + Glycine + H2O (R09099, EC 2.1.2.1). Catalysed by glycine hydroxymethyltransferase: Ndas_0424.
* D-Glycerate <=> 2-Hydroxy-3-oxopropanoate. D-Glycerate + NAD+ <=> 2-Hydroxy-3-oxopropanoate + NADH + H+ (R01745, EC 1.1.1.60). Catalysed by 2-hydroxy-3-oxopropionate reductase: Ndas_0555, Ndas_0722.
* D-Glycerate <=> 2-Hydroxy-3-oxopropanoate. D-Glycerate + NADP+ <=> 2-Hydroxy-3-oxopropanoate + NADPH + H+ (R01747, EC 1.1.1.60). Catalysed by 2-hydroxy-3-oxopropionate reductase: Ndas_0555, Ndas_0722.
* Chitin <=> N-Acetyl-D-glucosamine. Chitin + H2O <=> N-Acetyl-D-glucosamine + Chitin (R01206, EC 3.2.1.14). Catalysed by chitinase: Ndas_0360, Ndas_0361, Ndas_0763, Ndas_3770.
* Chitin <=> Chitobiose. Chitin + H2O <=> Chitobiose + Chitin (R02334, EC 3.2.1.14). Catalysed by chitinase: Ndas_0360, Ndas_0361, Ndas_0763, Ndas_3770.
* Chitobiose <=> N-Acetyl-D-glucosamine. Chitobiose + H2O <=> 2 N-Acetyl-D-glucosamine (R00022, EC 3.2.1.52). Catalysed by beta-N-acetylhexosaminidase: Ndas_0656, Ndas_3729; hexosaminidase: Ndas_0578, Ndas_2363.
* Uroporphyrinogen I <=> Coproporphyrinogen I. Uroporphyrinogen I <=> Coproporphyrinogen I + 4 CO2 (R04972, EC 4.1.1.37). Catalysed by uroporphyrinogen decarboxylase: Ndas_2830.
* Protoporphyrin <=> Magnesium protoporphyrin. ATP + Protoporphyrin + Magnesium cation + H2O <=> ADP + Orthophosphate + Magnesium protoporphyrin + 2 H+ (R03877, EC 6.6.1.1). Catalysed by magnesium chelatase subunit D: Ndas_1621; magnesium chelatase subunit I: Ndas_0090.
* Heme <=> Heme O. Heme + H2O + trans,trans-Farnesyl diphosphate <=> Heme O + Diphosphate (R07411, EC 2.5.1.141). Catalysed by heme o synthase: Ndas_2973.
* Heme O <=> Heme A. Heme O + H2O + 2 Acceptor <=> Heme A + 2 Reduced acceptor (R07412, EC 1.17.99.9). Catalysed by heme a synthase: Ndas_2971.
* Heme <=> Biliverdin. Heme + 6 Reduced ferredoxin + 3 Oxygen + 6 H+ <=> Biliverdin + Fe2+ + CO + 6 Oxidized ferredoxin + 3 H2O (R11579, EC 1.14.15.20). Catalysed by heme oxygenase (biliverdin-producing, ferredoxin): Ndas_0441.
* Hydroxyproline <=> L-1-Pyrroline-3-hydroxy-5-carboxylate. Hydroxyproline + NAD+ <=> L-1-Pyrroline-3-hydroxy-5-carboxylate + NADH + H+ (R03291, EC 1.5.1.2). Catalysed by pyrroline-5-carboxylate reductase: Ndas_5003.
* Hydroxyproline <=> L-1-Pyrroline-3-hydroxy-5-carboxylate. Hydroxyproline + NADP+ <=> L-1-Pyrroline-3-hydroxy-5-carboxylate + NADPH + H+ (R03293, EC 1.5.1.2). Catalysed by pyrroline-5-carboxylate reductase: Ndas_5003.
* UMP <=> Uridine. UMP + H2O <=> Uridine + Orthophosphate (R00963, EC 3.1.3.5). Catalysed by 5'-nucleotidase: Ndas_3844; 5'-nucleotidase: Ndas_2757.
* UMP <=> Uracil. UMP + Diphosphate <=> Uracil + 5-Phospho-alpha-D-ribose 1-diphosphate (R00966, EC 2.4.2.9). Catalysed by uracil phosphoribosyltransferase: Ndas_4832; pyrimidine operon attenuation protein / uracil phosphoribosyltransferase: Ndas_3106.
* Thiamin diphosphate <=> Thiamin monophosphate. Thiamin diphosphate + H2O <=> Thiamin monophosphate + Orthophosphate (R00615, EC 3.6.1.-). Catalysed by ribosome biogenesis GTPase / thiamine phosphate phosphatase: Ndas_1820, Ndas_3783, Ndas_4068.
* Thiamin diphosphate <=> Thiamin triphosphate. Thiamin diphosphate + ADP <=> Thiamin triphosphate + AMP (R11319, EC 2.7.4.3). Catalysed by adenylate kinase: Ndas_5145.
* Inositol 1-phosphate <=> myo-Inositol. Inositol 1-phosphate + H2O <=> myo-Inositol + Orthophosphate (R01185, EC 3.1.3.25). Catalysed by myo-inositol-1(or 4)-monophosphatase: Ndas_2887.
* 1-Phosphatidyl-D-myo-inositol <=> Phosphatidyl-myo-inositol monomannoside. GDP-D-mannose + 1-Phosphatidyl-D-myo-inositol <=> GDP + Phosphatidyl-myo-inositol monomannoside (R12038, EC 2.4.1.345). Catalysed by phosphatidyl-myo-inositol alpha-mannosyltransferase: Ndas_0821.
* Phosphatidyl-myo-inositol monomannoside <=> Triacylated phosphatidyl-myo-inositol monomannoside. Acyl-CoA + Phosphatidyl-myo-inositol monomannoside <=> CoA + Triacylated phosphatidyl-myo-inositol monomannoside (R12039, EC 2.3.1.265). Catalysed by phosphatidylinositol dimannoside acyltransferase: Ndas_0820.
* Triacylated phosphatidyl-myo-inositol monomannoside <=> Triacylated phosphatidyl-myo-inositol dimannoside. GDP-D-mannose + Triacylated phosphatidyl-myo-inositol monomannoside <=> GDP + Triacylated phosphatidyl-myo-inositol dimannoside (R12041, EC 2.4.1.346). Catalysed by phosphatidyl-myo-inositol dimannoside synthase: Ndas_3146.
* Phosphatidyl-myo-inositol monomannoside <=> Phosphatidyl-myo-inositol dimannoside. GDP-D-mannose + Phosphatidyl-myo-inositol monomannoside <=> GDP + Phosphatidyl-myo-inositol dimannoside (R12040, EC 2.4.1.346). Catalysed by phosphatidyl-myo-inositol dimannoside synthase: Ndas_3146.
* Phosphatidyl-myo-inositol dimannoside <=> Triacylated phosphatidyl-myo-inositol dimannoside. Acyl-CoA + Phosphatidyl-myo-inositol dimannoside <=> CoA + Triacylated phosphatidyl-myo-inositol dimannoside (R12042, EC 2.3.1.265). Catalysed by phosphatidylinositol dimannoside acyltransferase: Ndas_0820.
* Menaquinone <=> Menaquinol. Menaquinone + H+ + NADH <=> Menaquinol + NAD+ (R02964, EC 1.6.5.2). Catalysed by NAD(P)H dehydrogenase (quinone): Ndas_4553; NAD(P)H dehydrogenase (quinone): Ndas_1918, Ndas_2414, Ndas_3112.
* 4-Hydroxybenzaldehyde <=> 4-Cresol. 4-Cresol + 4 Oxidized azurin + H2O <=> 4-Hydroxybenzaldehyde + 4 Reduced azurin + 4 H+ (R02675, EC 1.17.9.1). Catalysed by 4-cresol dehydrogenase (hydroxylating) flavoprotein subunit: Ndas_1184.
* 2-Polyprenyl-6-methoxy-1,4-benzoquinone <=> 2-Polyprenyl-3-methyl-6-methoxy-1,4-benzoquinone. 2-Polyprenyl-6-methoxy-1,4-benzoquinone + S-Adenosyl-L-methionine <=> 2-Polyprenyl-3-methyl-6-methoxy-1,4-benzoquinone + S-Adenosyl-L-homocysteine (R08774). Catalysed by demethylmenaquinone methyltransferase / 2-methoxy-6-polyprenyl-1,4-benzoquinol methylase: Ndas_5051.
* Links Ubiquinol and Ubiquinone. 2 Ubiquinol + Oxygen + 4 H+ <=> 2 Ubiquinone + 2 H2O + 4 H+ (R11325, EC 7.1.1.7). Catalysed by cytochrome bd ubiquinol oxidase subunit I: Ndas_0199, Ndas_3602; cytochrome bd ubiquinol oxidase subunit II: Ndas_0198, Ndas_3603.
* L-Homocysteine <=> L-Methionine. S-Methyl-L-methionine + L-Homocysteine <=> 2 L-Methionine (R11063, EC 2.1.1.10). Catalysed by homocysteine S-methyltransferase: Ndas_0891.
* meso-2,6-Diaminoheptanedioate <=> UDP-N-acetylmuramoyl-L-alanyl-gamma-D-glutamyl-meso-2,6-diaminopimelate. ATP + UDP-N-acetylmuramoyl-L-alanyl-D-glutamate + meso-2,6-Diaminoheptanedioate <=> ADP + Orthophosphate + UDP-N-acetylmuramoyl-L-alanyl-gamma-D-glutamyl-meso-2,6-diaminopimelate (R02788, EC 6.3.2.13). Catalysed by UDP-N-acetylmuramoyl-L-alanyl-D-glutamate--2,6-diaminopimelate ligase: Ndas_0892, Ndas_2979.
* UDP-N-acetylmuramoyl-L-alanyl-gamma-D-glutamyl-meso-2,6-diaminopimelate <=> UDP-N-acetylmuramoyl-L-alanyl-D-glutamyl-6-carboxy-L-lysyl-D-alanyl-D-alanine. ATP + UDP-N-acetylmuramoyl-L-alanyl-gamma-D-glutamyl-meso-2,6-diaminopimelate + D-Alanyl-D-alanine <=> ADP + Orthophosphate + UDP-N-acetylmuramoyl-L-alanyl-D-glutamyl-6-carboxy-L-lysyl-D-alanyl-D-alanine (R04617, EC 6.3.2.10). Catalysed by UDP-N-acetylmuramoyl-tripeptide--D-alanyl-D-alanine ligase: Ndas_0893, Ndas_1323, Ndas_1793.
* UDP-N-acetylmuramoyl-L-alanyl-D-glutamyl-6-carboxy-L-lysyl-D-alanyl-D-alanine <=> Undecaprenyl-diphospho-N-acetylmuramoyl-L-alanyl-D-glutamyl-meso-2,6-diaminopimeloyl-D-alanyl-D-alanine. UDP-N-acetylmuramoyl-L-alanyl-D-glutamyl-6-carboxy-L-lysyl-D-alanyl-D-alanine + di-trans,poly-cis-Undecaprenyl phosphate <=> UMP + Undecaprenyl-diphospho-N-acetylmuramoyl-L-alanyl-D-glutamyl-meso-2,6-diaminopimeloyl-D-alanyl-D-alanine (R05630, EC 2.7.8.13). Catalysed by phospho-N-acetylmuramoyl-pentapeptide-transferase: Ndas_0894.
* Undecaprenyl-diphospho-N-acetylmuramoyl-L-alanyl-D-glutamyl-meso-2,6-diaminopimeloyl-D-alanyl-D-alanine <=> Undecaprenyl-diphospho-N-acetylmuramoyl-(N-acetylglucosamine)-L-alanyl-D-glutamyl-meso-2,6-diaminopimeloyl-D-alanyl-D-alanine. Undecaprenyl-diphospho-N-acetylmuramoyl-L-alanyl-D-glutamyl-meso-2,6-diaminopimeloyl-D-alanyl-D-alanine + UDP-N-acetyl-alpha-D-glucosamine <=> Undecaprenyl-diphospho-N-acetylmuramoyl-(N-acetylglucosamine)-L-alanyl-D-glutamyl-meso-2,6-diaminopimeloyl-D-alanyl-D-alanine + UDP (R05032, EC 2.4.1.227). Catalysed by UDP-N-acetylglucosamine--N-acetylmuramyl-(pentapeptide) pyrophosphoryl-undecaprenol N-acetylglucosamine transferase: Ndas_0897, Ndas_1807.
* Sucrose <=> D-Glucose + D-Fructose. Sucrose + H2O <=> D-Fructose + D-Glucose (R00801, EC 3.2.1.10, 3.2.1.20). Catalysed by oligo-1,6-glucosidase: Ndas_2932; alpha-glucosidase: Ndas_0695, Ndas_2294, Ndas_3357.
* UDP-glucose <=> alpha,alpha'-Trehalose 6-phosphate. UDP-glucose + alpha-D-Glucose 6-phosphate <=> UDP + alpha,alpha'-Trehalose 6-phosphate (R02737, EC 2.4.1.15). Catalysed by trehalose 6-phosphate synthase: Ndas_4206.
* alpha,alpha'-Trehalose 6-phosphate <=> alpha,alpha-Trehalose. alpha,alpha'-Trehalose 6-phosphate + H2O <=> alpha,alpha-Trehalose + Orthophosphate (R02778, EC 3.1.3.12). Catalysed by trehalose 6-phosphate phosphatase: Ndas_4211.
* Cellulose <=> Cellobiose. Cellulose + H2O <=> Cellulose + Cellobiose (R02886, EC 3.2.1.91). Catalysed by cellulose 1,4-beta-cellobiosidase: Ndas_2449, Ndas_3519.
* Cellobiose <=> D-Glucose. Cellobiose + H2O <=> 2 D-Glucose (R00306, EC 3.2.1.21). Catalysed by beta-glucosidase: Ndas_1022, Ndas_5566; beta-glucosidase: Ndas_0808, Ndas_2534, Ndas_3225.
* Cellulose <=> Cellodextrin. Cellulose + H2O <=> Cellulose + Cellodextrin (R11307, EC 3.2.1.4). Catalysed by endoglucanase: Ndas_1368, Ndas_4194, Ndas_4558.
* Cellodextrin <=> Cellobiose. Cellodextrin + (n-2) H2O <=> (n-2) D-Glucose + Cellobiose (R02887, EC 3.2.1.21). Catalysed by beta-glucosidase: Ndas_1022, Ndas_5566; beta-glucosidase: Ndas_0808, Ndas_2534, Ndas_3225.
* Cellodextrin <=> Cellobiose (R11308, EC 3.2.1.4, 3.2.1.91). Catalysed by endoglucanase: Ndas_1368, Ndas_4194, Ndas_4558; cellulose 1,4-beta-cellobiosidase: Ndas_2449, Ndas_3519.
* beta-D-Glucoside <=> D-Glucose. beta-D-Glucoside + H2O <=> D-Glucose + ROH (R03527, EC 3.2.1.21). Catalysed by beta-glucosidase: Ndas_1022, Ndas_5566; beta-glucosidase: Ndas_0808, Ndas_2534, Ndas_3225.
* D-Glucuronolactone <=> D-Glucarate. D-Glucuronolactone + NAD+ + 2 H2O <=> D-Glucarate + NADH + H+ (R02957, EC 1.2.1.3). Catalysed by aldehyde dehydrogenase (NAD+): Ndas_0263, Ndas_1337, Ndas_1930, Ndas_3248, Ndas_3410.
* D-Glucarate <=> 5-Dehydro-4-deoxy-D-glucarate. D-Glucarate <=> 5-Dehydro-4-deoxy-D-glucarate + H2O (R02752, EC 4.2.1.40). Catalysed by glucarate dehydratase: Ndas_2497.
* 5-Dehydro-4-deoxy-D-glucarate <=> 2,5-Dioxopentanoate. 5-Dehydro-4-deoxy-D-glucarate <=> 2,5-Dioxopentanoate + H2O + CO2 (R02279, EC 4.2.1.41). Catalysed by 5-dehydro-4-deoxyglucarate dehydratase: Ndas_2020, Ndas_2499, Ndas_4039.
* D-Glucarate <=> 2-Dehydro-3-deoxy-D-glucarate. D-Glucarate <=> 2-Dehydro-3-deoxy-D-glucarate + H2O (R08056, EC 4.2.1.40). Catalysed by glucarate dehydratase: Ndas_2497.
* L-Xylulose <=> L-Xylulose 1-phosphate. ATP + L-Xylulose <=> ADP + L-Xylulose 1-phosphate (R01902, EC 2.7.1.5). Catalysed by rhamnulokinase: Ndas_2380.
* L-Arabinose <=> L-Ribulose (R01761, EC 5.3.1.4). Catalysed by L-arabinose isomerase: Ndas_0751.
* O-Succinyl-L-homoserine <=> 2-Oxobutanoate. O-Succinyl-L-homoserine + H2O <=> 2-Oxobutanoate + Succinate + Ammonia (R00999, EC 2.5.1.48). Catalysed by cystathionine gamma-synthase: Ndas_0085.
* O-Succinyl-L-homoserine <=> L-Homocysteine. O-Succinyl-L-homoserine + Hydrogen sulfide <=> L-Homocysteine + Succinate (R01288, EC 2.5.1.48). Catalysed by cystathionine gamma-synthase: Ndas_0085.
* Indole-3-acetaldehyde <=> Indole-3-acetate. Indole-3-acetaldehyde + NAD+ + H2O <=> Indole-3-acetate + NADH + H+ (R02678, EC 1.2.1.3). Catalysed by aldehyde dehydrogenase (NAD+): Ndas_0263, Ndas_1337, Ndas_1930, Ndas_3248, Ndas_3410.
* (Indol-3-yl)acetamide <=> Indole-3-acetate. (Indol-3-yl)acetamide + H2O <=> Indole-3-acetate + Ammonia (R03096, EC 3.5.1.4). Catalysed by amidase: Ndas_3416.
* Phenylacetyl-CoA <=> Phenylacetic acid. Phenylacetyl-CoA + H2O <=> Phenylacetic acid + CoA (R09840, EC 3.1.2.-). Catalysed by acyl-CoA thioesterase: Ndas_2476.
* L-Formylkynurenine <=> Formylanthranilate. L-Formylkynurenine + H2O <=> Formylanthranilate + L-Alanine (R03936, EC 3.7.1.3). Catalysed by kynureninase: Ndas_0787.
* Anthranilate <=> L-Kynurenine. L-Kynurenine + H2O <=> Anthranilate + L-Alanine (R00987, EC 3.7.1.3). Catalysed by kynureninase: Ndas_0787.
* 3-Hydroxyanthranilate <=> Cinnavalininate. 2 3-Hydroxyanthranilate + 4 Oxygen <=> Cinnavalininate + 2 Superoxide + 2 Hydrogen peroxide + 2 H+ (R02670, EC 1.11.1.6). Catalysed by catalase: Ndas_0020, Ndas_2706, Ndas_4585.
* Nicotinate D-ribonucleotide <=> Nicotinate. Nicotinate D-ribonucleotide + Diphosphate + ADP + Orthophosphate <=> Nicotinate + 5-Phospho-alpha-D-ribose 1-diphosphate + ATP + H2O + H+ (R01724, EC 6.3.4.21). Catalysed by nicotinate phosphoribosyltransferase: Ndas_0380.
* Nicotinate <=> Nicotinamide. Nicotinamide + H2O <=> Nicotinate + Ammonia (R01268, EC 3.5.1.19). Catalysed by nicotinamidase/pyrazinamidase: Ndas_0379.
* Nicotinate D-ribonucleotide <=> Deamino-NAD+. Deamino-NAD+ + H2O <=> AMP + Nicotinate D-ribonucleotide (R03004, EC 3.6.1.22). Catalysed by NAD+ diphosphatase: Ndas_3810.
* Nicotinate D-ribonucleotide <=> Nicotinate D-ribonucleoside. Nicotinate D-ribonucleotide + H2O <=> Nicotinate D-ribonucleoside + Orthophosphate (R03346, EC 3.1.3.5). Catalysed by 5'-nucleotidase: Ndas_3844; 5'-nucleotidase: Ndas_2757.
* Nicotinate D-ribonucleoside <=> Nicotinate. Nicotinate D-ribonucleoside + Orthophosphate <=> Nicotinate + alpha-D-Ribose 1-phosphate + H+ (R02295, EC 2.4.2.1). Catalysed by purine-nucleoside phosphorylase: Ndas_3246, Ndas_3952.
* NAD+ <=> NADP+. ATP + NAD+ <=> ADP + NADP+ (R00104, EC 2.7.1.23). Catalysed by NAD+ kinase: Ndas_3026.
* NAD+ <=> Nicotinamide. NAD+ + Histone N6-acetyl-L-lysine + H2O <=> Nicotinamide + Histone-L-lysine + O-Acetyl-ADP-ribose + H+ (R10633, EC 2.3.1.286). Catalysed by NAD-dependent protein deacetylase/lipoamidase: Ndas_1401.
* NAD+ <=> Nicotinamide. NAD+ + Protein N6-acetyl-L-lysine + H2O <=> Nicotinamide + Protein lysine + O-Acetyl-ADP-ribose + H+ (R10634, EC 2.3.1.286). Catalysed by NAD-dependent protein deacetylase/lipoamidase: Ndas_1401.
* dGDP <=> dGTP. dGTP + Pyruvate <=> dGDP + Phosphoenolpyruvate (R01858, EC 2.7.1.40). Catalysed by pyruvate kinase: Ndas_3162.
* dGDP <=> dGMP. ATP + dGMP <=> ADP + dGDP (R02090, EC 2.7.4.8). Catalysed by guanylate kinase: Ndas_3097.
* dCDP <=> dCMP. ATP + dCMP <=> ADP + dCDP (R01665, EC 2.7.4.25). Catalysed by CMP/dCMP kinase: Ndas_0979.
* Links Enzyme N6-(lipoyl)lysine + 4-Methyl-2-oxopentanoate and [Dihydrolipoyllysine-residue (2-methylpropanoyl)transferase] S-(3-methylbutanoyl)dihydrolipoyllysine. 4-Methyl-2-oxopentanoate + Enzyme N6-(lipoyl)lysine <=> [Dihydrolipoyllysine-residue (2-methylpropanoyl)transferase] S-(3-methylbutanoyl)dihydrolipoyllysine + CO2 (R01702, EC 1.2.4.4). Catalysed by 2-oxoisovalerate dehydrogenase E1 component subunit alpha: Ndas_0025, Ndas_3243, Ndas_5417; 2-oxoisovalerate dehydrogenase E1 component subunit beta: Ndas_0026, Ndas_3242, Ndas_5418.
* L-Alanine <=> Pyruvate. L-Alanine + NAD+ + H2O <=> Pyruvate + Ammonia + NADH + H+ (R00396, EC 1.4.1.1). Catalysed by alanine dehydrogenase: Ndas_0622.
* L-Alanine <=> D-Alanine (R00401, EC 5.1.1.1). Catalysed by alanine racemase: Ndas_4045, Ndas_5375.
* 2,3-Dihydroxytoluene <=> 2-Hydroxy-6-keto-2,4-heptadienoate. 2,3-Dihydroxytoluene + Oxygen <=> 2-Hydroxy-6-keto-2,4-heptadienoate (R04089, EC 1.13.11.2). Catalysed by catechol 2,3-dioxygenase: Ndas_2714.
* Formate <=> CO2. Formate + NAD+ <=> H+ + CO2 + NADH (R00519, EC 1.17.1.9). Catalysed by formate dehydrogenase major subunit: Ndas_0021; formate dehydrogenase iron-sulfur subunit: Ndas_0022.
* Formyl-CoA + Oxalate <=> Oxalyl-CoA + Formate. Formyl-CoA + Oxalate <=> Formate + Oxalyl-CoA (R07290, EC 2.8.3.16). Catalysed by formyl-CoA transferase: Ndas_4121.
* 4-Guanidinobutanamide <=> 4-Guanidinobutanoate. 4-Guanidinobutanamide + H2O <=> 4-Guanidinobutanoate + Ammonia (R03180, EC 3.5.1.4). Catalysed by amidase: Ndas_3416.
* Indole <=> L-Tryptophan. L-Serine + Indole <=> L-Tryptophan + H2O (R00674, EC 4.2.1.20). Catalysed by tryptophan synthase alpha chain: Ndas_3173; tryptophan synthase beta chain: Ndas_3174.
* Pyridoxal phosphate <=> Pyridoxamine phosphate. Pyridoxamine phosphate + H2O + Oxygen <=> Pyridoxal phosphate + Ammonia + Hydrogen peroxide (R00277, EC 1.4.3.5). Catalysed by pyridoxamine 5'-phosphate oxidase: Ndas_1752, Ndas_2818, Ndas_4168.
* Pyridoxamine phosphate <=> Pyridoxamine. ATP + Pyridoxamine <=> ADP + Pyridoxamine phosphate (R02493, EC 2.7.1.35). Catalysed by pyridoxine kinase: Ndas_4914.
* D-Gluconic acid <=> 6-Phospho-D-gluconate. ATP + D-Gluconic acid <=> ADP + 6-Phospho-D-gluconate (R01737, EC 2.7.1.12). Catalysed by gluconokinase: Ndas_3640.
* O-Phospho-L-serine <=> L-Cysteine. O-Phospho-L-serine + Hydrogen sulfide <=> L-Cysteine + Orthophosphate (R07274, EC 2.5.1.47). Catalysed by cysteine synthase: Ndas_3306.
* Thiamine <=> 5-(2-Hydroxyethyl)-4-methylthiazole + 4-Amino-5-hydroxymethyl-2-methylpyrimidine. Thiamine + H2O <=> 4-Amino-5-hydroxymethyl-2-methylpyrimidine + 5-(2-Hydroxyethyl)-4-methylthiazole + H+ (R02133, EC 3.5.99.2). Catalysed by thiaminase (transcriptional activator TenA): Ndas_5262.
* 4-Amino-5-aminomethyl-2-methylpyrimidine <=> 4-Amino-5-hydroxymethyl-2-methylpyrimidine. 4-Amino-5-aminomethyl-2-methylpyrimidine + H2O <=> 4-Amino-5-hydroxymethyl-2-methylpyrimidine + Ammonia (R09993, EC 3.5.99.2). Catalysed by thiaminase (transcriptional activator TenA): Ndas_5262.
* Thymine <=> Thymidine. Thymidine + Orthophosphate <=> Thymine + 2-Deoxy-D-ribose 1-phosphate (R01570, EC 2.4.2.4). Catalysed by thymidine phosphorylase: Ndas_3234.
* Thymidine <=> dTMP. ATP + Thymidine <=> ADP + dTMP (R01567, EC 2.7.1.21). Catalysed by thymidine kinase: Ndas_0149.
* Thymidine <=> dTMP. dTMP + H2O <=> Thymidine + Orthophosphate (R01569, EC 3.1.3.5). Catalysed by 5'-nucleotidase: Ndas_3844; 5'-nucleotidase: Ndas_2757.
* 7,8-Diaminononanoate <=> 8-Amino-7-(carboxyamino)nonanoate. 7,8-Diaminononanoate + CO2 <=> 8-Amino-7-(carboxyamino)nonanoate (R12933, EC 6.3.3.3). Catalysed by dethiobiotin synthetase: Ndas_0613.
* 3-Oxopimeloyl-CoA <=> Glutaryl-CoA. 3-Oxopimeloyl-CoA + CoA <=> Glutaryl-CoA + Acetyl-CoA (R05586, EC 2.3.1.16). Catalysed by acetyl-CoA acyltransferase: Ndas_4162, Ndas_2836.
* Biotin <=> Biotinyl-5'-AMP. ATP + Biotin <=> Diphosphate + Biotinyl-5'-AMP (R01074, EC 6.3.4.15). Catalysed by BirA family transcriptional regulator, biotin operon repressor / biotin---[acetyl-CoA-carboxylase] ligase: Ndas_3938.
* Biotinyl-5'-AMP <=> Holo-[carboxylase]. Biotinyl-5'-AMP + Apo-[carboxylase] <=> AMP + Holo-[carboxylase] (R05145, EC 6.3.4.15). Catalysed by BirA family transcriptional regulator, biotin operon repressor / biotin---[acetyl-CoA-carboxylase] ligase: Ndas_3938.
* HCO3- <=> CO2. HCO3- + H+ <=> CO2 + H2O (R10092, EC 4.2.1.1). Catalysed by carbonic anhydrase: Ndas_2901, Ndas_3304, Ndas_4065; carbonic anhydrase: Ndas_5483.
* alpha-Maltose 1-phosphate <=> Amylose. alpha-Maltose 1-phosphate + Amylose(n) <=> Orthophosphate + Amylose(n+2) (R09994, EC 2.4.99.16). Catalysed by starch synthase (maltosyl-transferring): Ndas_0249.
* Starch <=> Dextrin. Starch <=> Dextrin + Maltose (R02112, EC 3.2.1.1). Catalysed by alpha-amylase: Ndas_0930; maltose alpha-D-glucosyltransferase / alpha-amylase: Ndas_0248.
* Maltodextrin <=> Maltose. Maltodextrin + H2O <=> Maltose (R11262, EC 3.2.1.1). Catalysed by alpha-amylase: Ndas_0930; maltose alpha-D-glucosyltransferase / alpha-amylase: Ndas_0248.
* Maltose <=> D-Glucose. Maltose + H2O <=> 2 D-Glucose (R00028, EC 3.2.1.20). Catalysed by alpha-glucosidase: Ndas_0695, Ndas_2294, Ndas_3357.
* Maltose <=> alpha,alpha-Trehalose (R01557, EC 5.4.99.16). Catalysed by maltose alpha-D-glucosyltransferase / alpha-amylase: Ndas_0248.
* Maltose <=> D-Glucose. Amylose + n D-Glucose <=> n Maltose (R05196, EC 2.4.1.25). Catalysed by 4-alpha-glucanotransferase: Ndas_3414.
* Maltose <=> alpha-Maltose 1-phosphate. ATP + Maltose <=> ADP + alpha-Maltose 1-phosphate (R09945, EC 2.7.1.175). Catalysed by maltokinase: Ndas_0247.
* 4a-Hydroxytetrahydrobiopterin <=> Dihydrobiopterin. 4a-Hydroxytetrahydrobiopterin <=> Dihydrobiopterin + H2O (R04734, EC 4.2.1.96). Catalysed by 4a-hydroxytetrahydrobiopterin dehydratase: Ndas_2199.
* Naringenin <=> Naringenin 7-O-beta-D-glucoside. Naringenin 7-O-beta-D-glucoside + H2O <=> Naringenin + beta-D-Glucose (R13081, EC 3.2.1.21). Catalysed by beta-glucosidase: Ndas_1022, Ndas_5566; beta-glucosidase: Ndas_0808, Ndas_2534, Ndas_3225.
* L-2,4-Diaminobutanoate <=> 1,3-Diaminopropane. L-2,4-Diaminobutanoate <=> 1,3-Diaminopropane + CO2 (R07650, EC 4.1.1.86). Catalysed by L-2,4-diaminobutyrate decarboxylase: Ndas_1074.
* Ectoine <=> 5-Hydroxyectoine. Ectoine + 2-Oxoglutarate + Oxygen <=> 5-Hydroxyectoine + Succinate + CO2 (R08050, EC 1.14.11.55). Catalysed by ectoine hydroxylase: Ndas_0138.
* (S)-4-Hydroxymandelonitrile <=> Dhurrin. Dhurrin + H2O <=> (S)-4-Hydroxymandelonitrile + beta-D-Glucose (R10035, EC 3.2.1.21). Catalysed by beta-glucosidase: Ndas_1022, Ndas_5566; beta-glucosidase: Ndas_0808, Ndas_2534, Ndas_3225.
* Reduced FMN <=> FMN. Reduced FMN + NADP+ <=> FMN + NADPH + H+ (R05706, EC 1.5.1.38). Catalysed by FMN reductase: Ndas_2450, Ndas_3713.
* L-Ribulose 5-phosphate <=> L-Ribulose. ATP + L-Ribulose <=> ADP + L-Ribulose 5-phosphate (R02439, EC 2.7.1.16). Catalysed by L-ribulokinase: Ndas_0749.
* Formaldehyde <=> Formate. Formaldehyde + NAD+ + H2O <=> Formate + NADH + H+ (R00604, EC 1.2.1.46). Catalysed by glutathione-independent formaldehyde dehydrogenase: Ndas_3462, Ndas_4302.
* S-(Hydroxymethyl)glutathione <=> S-Formylglutathione. S-(Hydroxymethyl)glutathione + NAD+ <=> S-Formylglutathione + NADH + H+ (R06983, EC 1.1.1.284). Catalysed by S-(hydroxymethyl)glutathione dehydrogenase / alcohol dehydrogenase: Ndas_2247.
* dTDP-3-amino-2,3,6-trideoxy-4-keto-D-glucose <=> dTDP-3-amino-2,3,6-trideoxy-C-methyl-D-erythro-hexopyranos-4-ulose. dTDP-3-amino-2,3,6-trideoxy-4-keto-D-glucose + S-Adenosyl-L-methionine <=> dTDP-3-amino-2,3,6-trideoxy-C-methyl-D-erythro-hexopyranos-4-ulose + S-Adenosyl-L-homocysteine (R06627). Catalysed by methylation protein EvaC: Ndas_4712.
* Molybdoenzyme molybdenum cofactor <=> Guanylyl molybdenum cofactor. Molybdoenzyme molybdenum cofactor + GTP <=> Guanylyl molybdenum cofactor + Diphosphate (R11581, EC 2.7.7.77). Catalysed by molybdenum cofactor guanylyltransferase: Ndas_1413.
* 5-Oxoproline <=> L-Glutamate. ATP + 5-Oxoproline + 2 H2O <=> ADP + Orthophosphate + L-Glutamate (R00251, EC 3.5.2.9). Catalysed by 5-oxoprolinase (ATP-hydrolysing) subunit A: Ndas_3558.
* Propanoate <=> Propanoyl-CoA. ATP + Propanoate + CoA <=> AMP + Diphosphate + Propanoyl-CoA (R00925, EC 6.2.1.1). Catalysed by acetyl-CoA synthetase: Ndas_0429, Ndas_1245, Ndas_2198, Ndas_5331.
* Propanoate <=> Propanoyl phosphate. ATP + Propanoate <=> ADP + Propanoyl phosphate (R01353, EC 2.7.2.1). Catalysed by acetate kinase: Ndas_2195.
* D-Tagatose 6-phosphate <=> D-Tagatose 1,6-bisphosphate. D-Tagatose 6-phosphate + ATP <=> D-Tagatose 1,6-bisphosphate + ADP (R03236, EC 2.7.1.11). Catalysed by ATP-dependent phosphofructokinase / diphosphate-dependent phosphofructokinase: Ndas_3121.
* myo-Inositol 4-phosphate <=> myo-Inositol. myo-Inositol 4-phosphate + H2O <=> myo-Inositol + Orthophosphate (R01186, EC 3.1.3.25). Catalysed by myo-inositol-1(or 4)-monophosphatase: Ndas_2887.
* Glycerone <=> Glycerone phosphate. Phosphoenolpyruvate + Glycerone <=> Pyruvate + Glycerone phosphate (R01012, EC 2.7.1.121). Catalysed by phosphoenolpyruvate---glycerone phosphotransferase subunit DhaK: Ndas_2457; phosphoenolpyruvate---glycerone phosphotransferase subunit DhaL: Ndas_2458.
* Glycerone <=> Glycerol. Glycerol + NAD+ <=> Glycerone + NADH + H+ (R01034, EC 1.1.1.6). Catalysed by glycerol dehydrogenase: Ndas_2426.
* 4-Aminobutyraldehyde <=> 4-Aminobutanoate. 4-Aminobutyraldehyde + NADP+ + H2O <=> 4-Aminobutanoate + NADPH + H+ (R01986, EC 1.2.1.3). Catalysed by aldehyde dehydrogenase (NAD+): Ndas_0263, Ndas_1337, Ndas_1930, Ndas_3248, Ndas_3410.
* 4-Aminobutyraldehyde <=> 4-Aminobutanoate. 4-Aminobutyraldehyde + NAD+ + H2O <=> 4-Aminobutanoate + NADH + H+ (R02549, EC 1.2.1.3). Catalysed by aldehyde dehydrogenase (NAD+): Ndas_0263, Ndas_1337, Ndas_1930, Ndas_3248, Ndas_3410.
* Putrescine <=> N-Acetylputrescine. Acetyl-CoA + Putrescine <=> CoA + N-Acetylputrescine (R01154, EC 2.3.1.57). Catalysed by diamine N-acetyltransferase: Ndas_4488.
* Putrescine <=> 4-Aminobutyraldehyde. Putrescine + Pyruvate <=> 4-Aminobutyraldehyde + L-Alanine (R08714, EC 2.6.1.113). Catalysed by putrescine---pyruvate transaminase: Ndas_3064.
* 3,4-Dihydroxymandelaldehyde <=> 3,4-Dihydroxyphenylethyleneglycol. 3,4-Dihydroxyphenylethyleneglycol + NAD+ <=> 3,4-Dihydroxymandelaldehyde + NADH + H+ (R04880, EC 1.1.1.1). Catalysed by S-(hydroxymethyl)glutathione dehydrogenase / alcohol dehydrogenase: Ndas_2247; alcohol dehydrogenase, propanol-preferring: Ndas_1255.
* L-Glutamate 5-semialdehyde <=> L-Glutamate. L-Glutamate 5-semialdehyde + NAD+ + H2O <=> L-Glutamate + NADH + H+ (R00245, EC 1.2.1.88). Catalysed by 1-pyrroline-5-carboxylate dehydrogenase: Ndas_0077.
* 3'-Phosphoadenylyl sulfate <=> Adenylyl sulfate. 3'-Phosphoadenylyl sulfate + H2O <=> Adenylyl sulfate + Orthophosphate (R00508, EC 3.1.3.7). Catalysed by 3'(2'), 5'-bisphosphate nucleotidase: Ndas_3290, Ndas_3980.
* Parapyruvate <=> Pyruvate. Parapyruvate <=> 2 Pyruvate (R00008, EC 4.1.3.17). Catalysed by 4-hydroxy-4-methyl-2-oxoglutarate aldolase: Ndas_1421.
* D-Galactose <=> D-Tagatose (R13545, EC 5.3.1.4). Catalysed by L-arabinose isomerase: Ndas_0751.
* Arabinan <=> L-Arabinose. Arabinan + H2O <=> Arabinan + L-Arabinose (R01762, EC 3.2.1.55). Catalysed by alpha-L-arabinofuranosidase: Ndas_0755.
* Lactose <=> alpha-D-Glucose + D-Galactose. Lactose + H2O <=> alpha-D-Glucose + D-Galactose (R01678, EC 3.2.1.23). Catalysed by beta-galactosidase: Ndas_4911.
* Raffinose <=> Sucrose. Raffinose + H2O <=> D-Galactose + Sucrose (R01103, EC 3.2.1.22). Catalysed by alpha-galactosidase: Ndas_4826, Ndas_4910.
* Melibiose <=> D-Glucose. Melibiose + H2O <=> D-Galactose + D-Glucose (R01101, EC 3.2.1.22). Catalysed by alpha-galactosidase: Ndas_4826, Ndas_4910.
* D-Gal alpha 1->6D-Gal alpha 1->6D-Glucose <=> D-Galactose. D-Gal alpha 1->6D-Gal alpha 1->6D-Glucose + H2O <=> D-Galactose + Melibiose (R05549, EC 3.2.1.22). Catalysed by alpha-galactosidase: Ndas_4826, Ndas_4910.
* Raffinose <=> Stachyose. Stachyose + H2O <=> Raffinose + D-Galactose (R03634, EC 3.2.1.22). Catalysed by alpha-galactosidase: Ndas_4826, Ndas_4910.
* sn-Glycerol 3-phosphate <=> Glycerol. sn-Glycerol 3-phosphate + H2O <=> Glycerol + Orthophosphate (R00841, EC 3.1.3.21). Catalysed by glycerol-1-phosphatase: Ndas_3034.
* sn-Glycerol 3-phosphate <=> Glycerone phosphate. sn-Glycerol 3-phosphate + NAD+ <=> Glycerone phosphate + NADH + H+ (R00842, EC 1.1.1.94). Catalysed by glycerol-3-phosphate dehydrogenase (NAD(P)+): Ndas_0190.
* sn-Glycerol 3-phosphate <=> Glycerone phosphate. sn-Glycerol 3-phosphate + NADP+ <=> Glycerone phosphate + NADPH + H+ (R00844, EC 1.1.1.94). Catalysed by glycerol-3-phosphate dehydrogenase (NAD(P)+): Ndas_0190.
* sn-Glycerol 3-phosphate <=> Glycerol. ATP + Glycerol <=> ADP + sn-Glycerol 3-phosphate (R00847, EC 2.7.1.30). Catalysed by glycerol kinase: Ndas_3649.
* sn-Glycerol 3-phosphate <=> Glycerone phosphate. sn-Glycerol 3-phosphate + FAD <=> Glycerone phosphate + FADH2 (R00848, EC 1.1.5.3). Catalysed by glycerol-3-phosphate dehydrogenase: Ndas_0304, Ndas_3651, Ndas_4019.
* Acylglycerone phosphate <=> O-Alkylglycerone phosphate. Acylglycerone phosphate + Long-chain alcohol <=> O-Alkylglycerone phosphate + Long-chain acid anion (R04311, EC 2.5.1.26). Catalysed by alkyldihydroxyacetonephosphate synthase: Ndas_0302.
* 1,2-Diacyl-sn-glycerol <=> Phosphatidate. ATP + 1,2-Diacyl-sn-glycerol <=> ADP + Phosphatidate (R02240, EC 2.7.1.107). Catalysed by diacylglycerol kinase (ATP): Ndas_1516.
* N-Acetyl-D-glucosamine 6-phosphate <=> D-Glucosamine 6-phosphate. N-Acetyl-D-glucosamine 6-phosphate + H2O <=> D-Glucosamine 6-phosphate + Acetate (R02059, EC 3.5.1.25). Catalysed by N-acetylglucosamine-6-phosphate deacetylase: Ndas_3714.
* N-Acetyl-D-glucosamine 6-phosphate <=> N-Acetylmuramic acid 6-phosphate. (R)-Lactate + N-Acetyl-D-glucosamine 6-phosphate <=> N-Acetylmuramic acid 6-phosphate + H2O (R08555, EC 4.2.1.126). Catalysed by N-acetylmuramic acid 6-phosphate etherase: Ndas_0474.
* Lactosylceramide <=> Globotriaosylceramide. H2O + Globotriaosylceramide <=> D-Galactose + Lactosylceramide (R05961, EC 3.2.1.22). Catalysed by alpha-galactosidase: Ndas_4826, Ndas_4910.
* Globotriaosylceramide <=> Globoside. H2O + Globoside <=> N-Acetyl-D-galactosamine + Globotriaosylceramide (R05963, EC 3.2.1.52). Catalysed by hexosaminidase: Ndas_0578, Ndas_2363.
* GM3 <=> GM2. GM2 + H2O <=> GM3 + N-Acetyl-D-galactosamine (R06004, EC 3.2.1.52). Catalysed by hexosaminidase: Ndas_0578, Ndas_2363.
* Pectate <=> 4-(4-Deoxy-alpha-D-gluc-4-enuronosyl)-D-galacturonate. Pectate <=> 4-(4-Deoxy-alpha-D-gluc-4-enuronosyl)-D-galacturonate + Pectate (R02361, EC 4.2.2.2). Catalysed by pectate lyase: Ndas_0537, Ndas_2941, Ndas_5013.
* CDP-diacylglycerol <=> Phosphatidylglycerophosphate. CDP-diacylglycerol + sn-Glycerol 3-phosphate <=> CMP + Phosphatidylglycerophosphate (R01801, EC 2.7.8.5). Catalysed by CDP-diacylglycerol---glycerol-3-phosphate 3-phosphatidyltransferase: Ndas_0652.
* CDP-diacylglycerol + Phosphatidylglycerol <=> Cardiolipin. Phosphatidylglycerol + CDP-diacylglycerol <=> Cardiolipin + CMP (R02030, EC 2.7.8.41). Catalysed by cardiolipin synthase (CMP-forming): Ndas_1468.
* Cardiolipin <=> Phosphatidylglycerol. 2 Phosphatidylglycerol <=> Cardiolipin + Glycerol (R07390, EC 2.7.8.-). Catalysed by cardiolipin synthase A/B: Ndas_4096.

This pathway is Metabolic pathways - Nocardiopsis dassonvillei.
KEGG pathway nda01100
